bin_41 (msysbio/microbetag): PEP-dependent transporter
Organism: an organism or community that the file does not name
4 reactions.
The model file names no subsystems; reactions are grouped by the subsystem or pathway that their identifiers have in BiGG, VMH, KEGG or MetaCyc, so a group may be only a fragment of its pathway.

1. FUCpts
   L-fuculose [extracellular space] + Phosphoenolpyruvate [cytosol] -> L-Fuculose 1-phosphate [cytosol] + Pyruvate [cytosol]

2. MAN6Gpts
   H2O [cytosol] + 2(alpha-D-Mannosyl-6-phosphate)-D-glycerate [extracellular space] + Phosphoenolpyruvate [cytosol] -> 3 H+ [cytosol] + 2(alpha-D-Mannosyl-6-phosphate)-D-glycerate [cytosol] + Phosphate [cytosol] + Pyruvate [cytosol]

3. D-sorbitol transport via PEP:Pyr PTS
   Phosphoenolpyruvate [cytosol] + D-Sorbitol [extracellular space] -> Pyruvate [cytosol] + D-Sorbitol 6-phosphate [cytosol]

4. TGTpts
   Phosphoenolpyruvate [cytosol] + Tagatose [extracellular space] -> Pyruvate [cytosol] + D-Tagatose 6-phosphate [cytosol]